Gut microbiome atlas model msp_0315: Arginine and proline metabolism
Organism: Firmicutes bacterium CAG:145 (metagenomic species pangenome msp_0315)
23 reactions.
The model file names no subsystems; reactions are grouped by the subsystem or pathway that their identifiers have in BiGG, VMH, KEGG or MetaCyc, so a group may be only a fragment of its pathway.

1. L-Arginine amidinohydrolase (rxn00394), EC 3.5.3.1
   H2O + L-Arginine => Ornithine + Urea  (cytosol)

2. L-Ornithine carboxy-lyase (rxn00470), EC 4.1.1.17
   Ornithine + H+ => CO2 + Putrescine  (cytosol)

3. Acetyl-CoA:alkane-alpha,omega-diamine N-acetyltransferase (rxn00855), EC 2.3.1.57
   Acetyl-CoA + Putrescine => CoA + H+ + N-Acetylputrescine  (cytosol)

4. putrescine:2-oxoglutarate aminotransferase (rxn00856), EC 2.6.1.29, 2.6.1.82
   2-Oxoglutarate + Putrescine <=> L-Glutamate + 4-Aminobutanal  (cytosol)

5. Acetyl-CoA:L-glutamate N-acetyltransferase (rxn00192), EC 2.3.1.1
   Acetyl-CoA + L-Glutamate => CoA + H+ + N-Acetyl-L-glutamate  (cytosol)

6. N2-Acetyl-L-ornithine:L-glutamate N-acetyltransferase (rxn01636), EC 2.3.1.35
   L-Glutamate + N-Acetylornithine <=> Ornithine + N-Acetyl-L-glutamate  (cytosol)

7. L-Ornithine ammonia-lyase(cyclizing) (rxn00471), EC 4.3.1.12
   Ornithine => NH3 + H+ + L-Proline  (cytosol)

8. L-Proline:NAD+ 5-oxidoreductase (rxn00929), EC 1.5.1.2
   NAD + L-Proline <=> NADH + H+ + 1-Pyrroline-5-carboxylate  (cytosol)

9. L-Proline:NADP+ 5-oxidoreductase (rxn00931), EC 1.5.1.2
   NADP + L-Proline <=> NADPH + H+ + 1-Pyrroline-5-carboxylate  (cytosol)

10. L-Proline racemase (rxn00933), EC 5.1.1.4
   L-Proline <=> D-Proline  (cytosol)

11. Carbamoyl-phosphate:L-ornithine carbamoyltransferase (rxn01019), EC 2.1.3.3
   Ornithine + Carbamoylphosphate => Phosphate + 2 H+ + Citrulline  (cytosol)

12. 4-Aminobutyraldehyde:NAD+ oxidoreductase (rxn01459), EC 1.2.1.3
   H2O + NADP + 4-Aminobutanal => NADPH + 2 H+ + GABA  (cytosol)

13. 4-aminobutanal:NAD+ 1-oxidoreductase (rxn01851), EC 1.2.1.19, 1.2.1.3
   H2O + NAD + 4-Aminobutanal => NADH + 2 H+ + GABA  (cytosol)

14. L-Arginine iminohydrolase (rxn00395), EC 3.5.3.6
   H2O + L-Arginine => NH3 + Citrulline  (cytosol)

15. L-Arginine carboxy-lyase (rxn00405), EC 4.1.1.19
   L-Arginine + H+ => CO2 + Agmatine  (cytosol)

16. Agmatine amidinohydrolase (rxn00858), EC 3.5.3.11
   H2O + Agmatine => Urea + Putrescine  (cytosol)

17. N2-Acetyl-L-ornithine amidohydrolase (rxn00469), EC 3.5.1.14, 3.5.1.16
   H2O + N-Acetylornithine => Acetate + Ornithine  (cytosol)

18. trans-4-Hydroxy-L-proline:NAD+ 5-oxidoreductase (rxn02356), EC 1.5.1.2, 1.5.1.12
   NAD + trans-4-Hydroxy-L-proline <=> NADH + H+ + 3-Hydroxy-L-1-pyrroline-5-carboxylate  (cytosol)

19. trans-4-Hydroxy-L-proline:NADP+ 5-oxidoreductase (rxn02358), EC 1.5.1.2, 1.5.1.12
   NADP + trans-4-Hydroxy-L-proline <=> NADPH + H+ + 3-Hydroxy-L-1-pyrroline-5-carboxylate  (cytosol)

20. N-Acetyl-L-glutamate-5-semialdehyde:NADP+ 5-oxidoreductase (rxn02465), EC 1.2.1.38
   NADP + Phosphate + 2-Acetamido-5-oxopentanoate <=> NADPH + n-acetylglutamyl-phosphate  (cytosol)

21. N4-Acetylaminobutanal:NAD+ oxidoreductase (rxn03423), EC 1.2.1.3
   H2O + NAD + N4-Acetylaminobutanal => NADH + 2 H+ + 4-Acetamidobutanoate  (cytosol)

22. rxn05124, EC 1.4.3.-
   H2O + O2 + gamma-L-Glutamylputrescine => NH3 + H2O2 + gamma-glutamyl-gamma-butyraldehyde  (cytosol)

23. L-arginine:pyruvate aminotransferase (rxn11731), EC 2.6.1.84
   Pyruvate + L-Arginine <=> L-Alanine + 2-Oxo-5-guanidinopentanoate  (cytosol)